# De Novo Triacylglycerol Biosynthesis TG(14:0/20:0/20:0) (SMP0088197, PW089216)

Organism: Rattus norvegicus
Category: Metabolite Pathway / Metabolic
Propagated by homology from SMP0016306

## Summary
A triglyceride (TG, triacylglycerol, TAG, or triacylglyceride) is an ester derived from glycerol and three fatty acids. Triglycerides are the main constituents of body fat in humans and other animals, as well as vegetable fat. They are also present in the blood to enable the bidirectional transference of adipose fat and blood glucose from the liver, and are a major component of human skin oils (Wikipedia). De novo biosynthesis of triglycerides is also known as the phosphatidic acid pathway, and it is mainly associated with the liver and adipose tissue. All membrane-localized enzymes are coloured dark green in the image. First, dihydroxyacetone phosphate (or glycerone phosphate) from glycolysis is used by the cytosolic enzyme glycerol-3-phosphate dehydrogenase [NAD(+)] to synthesize sn-glycerol 3-phosphate. Second, the mitochondrial outer membrane enzyme glycerol-3-phosphate acyltransferase esterifies an acyl-group to the sn-1 position of sn-glycerol 3-phosphate to form 1-acyl-sn-glycerol 3-phosphate (lysophosphatidic acid or LPA). The next three steps are localized to the endoplasmic reticulum membrane. The enzyme 1-acyl-sn-glycerol-3-phosphate acyltransferase converts LPA into phosphatidic acid (1,2-diacyl-sn-glycerol 3-phosphate) by esterifying an acyl-group to the sn-2 position of the glycerol backbone. Next, magnesium-dependent phosphatidate phosphatase catalyzes the conversion of phosphatidic acid into diacylglycerol. Last, the enzyme diacylglycerol O-acyltransferase synthesizes triacylglycerol from diacylglycerol and a fatty acyl-CoA.

## Reactions and transport
1. NADH + Dihydroxyacetone phosphate + Hydrogen Ion => NAD + Glycerol 3-phosphate; catalyst: Glycerol-3-phosphate dehydrogenase [NAD(+)], cytoplasmic (Gpd1l)
2. Tetradecanoyl-CoA + Glycerol 3-phosphate => Coenzyme A + LPA(14:0/0:0); catalyst: Glycerol-3-phosphate acyltransferase 2, mitochondrial (Gpat2)
3. Transport: LPA(14:0/0:0) [Mitochondrial Outer Membrane] => LPA(14:0/0:0) [Endoplasmic Reticulum Membrane]
4. Eicosanoyl-CoA + LPA(14:0/0:0) => Coenzyme A + PA(14:0/20:0); catalyst: 1-acylglycerol-3-phosphate O-acyltransferase 1
5. PA(14:0/20:0) + Water => DG(14:0/20:0/0:0) + Phosphate; catalyst: Lipin 2
6. Eicosanoyl-CoA + DG(14:0/20:0/0:0) => Coenzyme A + TG(14:0/20:0/20:0); catalyst: Diacylglycerol O-acyltransferase (Dgat1)

## Linked pathways
Glycolysis via Dihydroxyacetone phosphate

## Proteins
Glycerol-3-phosphate dehydrogenase [NAD(+)] (Gpd1l, D3ZAP9); Glycerol-3-phosphate acyltransferase 2, mitochondrial (Gpat2, D3ZI76); 1-acylglycerol-3-phosphate O-acyltransferase 1; Lipin 2; Diacylglycerol O-acyltransferase 1 (Dgat1, Q9ERM3)

## Metabolites
Coenzyme A; DG(14:0/20:0/0:0); Dihydroxyacetone phosphate; Eicosanoyl-CoA; Glycerol 3-phosphate; Hydrogen Ion; LPA(14:0/0:0); NAD; NADH; PA(14:0/20:0); Phosphate; TG(14:0/20:0/20:0); Tetradecanoyl-CoA; Water

## References
PMID 15057822, PMID 22673903